Reactions with no subsystem in an organism that the file does not name (part 1 of 4)
Subsystem of OptFlux repository model iJP815, a genome-scale metabolic model of an organism that the file does not name. It holds 803 reactions and 658 genes.

1. 2-Phospho-D-glucerate hydro-lyase (RR00362)
   2-Phospho-D-glycerate ⇌ H2O + Phosphoenolpyruvate  (cytosol)
   Genes: PP1612

2. Phosphoenolpyruvate:UDP-N-acetyl-D-glucosamine1-carboxyvinyl-transferase (RR00364)
   UDP-N-acetyl-D-glucosamine + Phosphoenolpyruvate ⇌ UDP-N-acetyl-3-(1-carboxyvinyl)-D-glucosamine + Orthophosphate  (cytosol)
   Genes: PP0964

3. UDP-N-acetylmuramate:NADP+ oxidoreductase (R) (IR06190)
   UDP-N-acetyl-3-(1-carboxyvinyl)-D-glucosamine + H+ + NADPH → NADP+ + UDP-N-acetylmuramate  (cytosol)
   Genes: PP1904

4. UDP-N-acetylmuramate:L-alanine ligase (ADP-forming) (IR01814)
   ATP + L-Alanine + UDP-N-acetylmuramate → H+ + ADP + UDP-N-acetylmuramoyl-L-alanine + Orthophosphate  (cytosol)
   Genes: PP1338

5. UDP-N-acetylmuramoyl-L-alanine:D-glutamate ligase(ADP-forming) (IR01611)
   D-Glutamate + ATP + UDP-N-acetylmuramoyl-L-alanine → UDP-N-acetylmuramoyl-L-alanyl-D-glutamate + H+ + ADP + Orthophosphate  (cytosol)
   Genes: PP1335

6. UDP-N-acetylmuramoyl-L-alanyl-D-glutamate:meso-2,6-diaminoheptanedioate ligase (ADP-forming) (IR01614)
   UDP-N-acetylmuramoyl-L-alanyl-D-glutamate + meso-2,6-Diaminoheptanedioate + ATP → UDP-N-acetylmuramoyl-L-alanyl-D-gamma-glutamyl-meso-2,6-diaminopimelate + H+ + ADP + Orthophosphate  (cytosol)
   Genes: PP1332

7. UDP-N-acetylmuramoyl-L-alanyl-D-glutamyl-meso-2,6-diaminoheptanedioate:D-alanyl-D-alanine ligase(ADP-forming) (IR04044)
   UDP-N-acetylmuramoyl-L-alanyl-D-gamma-glutamyl-meso-2,6-diaminopimelate + ATP + D-Alanyl-D-alanine → UDP-N-acetylmuramoyl-L-alanyl-D-glutamyl-6-carboxy-L-lysyl-D-alanyl-D-alanine + H+ + ADP + Orthophosphate  (cytosol)
   Genes: PP1333

8. UDPMurAc(oyl-L-Ala-D-gamma-Glu-L-Lys-D-Ala-D-Ala):undecaprenyl-phosphate phospho-N-acetylmuramoyl-pentapeptide-transferase (RR03019)
   Undecaprenyl phosphate + UDP-N-acetylmuramoyl-L-alanyl-D-glutamyl-6-carboxy-L-lysyl-D-alanyl-D-alanine ⇌ UMP + Undecaprenyl-diphospho-N-acetylmuramoyl-L-alanyl-D-glutamyl-meso-2,6-diaminopimeloyl-D-alanyl-D-alanine  (cytosol)
   Genes: PP1334

9. ATP:nucleoside-phosphate phosphotransferase (RR00111)
   UMP + ATP ⇌ UDP + ADP  (cytosol)
   Genes: PP1771

10. UDPMurAc(oyl-L-Ala-D-gamma-Glu-L-Lys-D-Ala-D-Ala):undecaprenyl-phosphate phospho-N-acetylmuramoyl-pentapeptide-transferase (RR03018)
   Undecaprenyl phosphate + UDPMurAc(oyl-L-Ala-D-gamma-Glu-L-Lys-D-Ala-D-Ala) ⇌ UMP + MurAc(oyl-L-Ala-D-gamma-Glu-L-Lys-D-Ala-D-Ala)-diphospho-undecaprenol  (cytosol)
   Genes: PP1334

11. UDPMurAc(oyl-L-Ala-D-gamma-Glu-L-Lys-D-Ala-D-Ala):undecaprenyl-phosphate phospho-N-acetylmuramoyl-pentapeptide-transferase (RR03017)
   Undecaprenyl phosphate + UDP-N-acetylmuramoyl-L-alanyl-D-glutamyl-L-lysyl-D-alanyl-D-alanine ⇌ Undecaprenyl-diphospho-N-acetylmuramoyl-L-alanyl-D-glutamyl-L-lysyl-D-alanyl-D-alanine + UMP  (cytosol)
   Genes: PP1334

12. Uridine 5'-monophosphate phosphohydrolase (IR00614)
   UMP + H2O → Uridine + Orthophosphate  (cytosol)
   Genes: (PP1414 or PP1620) or PP2531

13. UMP:pyrophosphate phosphoribosyltransferase (RR00617)
   UMP + Pyrophosphate ⇌ 5-Phospho-alpha-D-ribose 1-diphosphate + Uracil  (cytosol)
   Genes: PP0746 or PP4997

14. 1-(5'-Phosphoribosyl)-5-amino-4-imidazolecarboxamide:pyrophosphatephosphoribosyltransferase (RR02442)
   Pyrophosphate + 1-(5'-Phosphoribosyl)-5-amino-4-imidazolecarboxamide ⇌ 5-Amino-4-imidazolecarboxyamide + 5-Phospho-alpha-D-ribose 1-diphosphate  (cytosol)
   Genes: PP4266

15. Nicotinate-nucleotide:pyrophosphate phosphoribosyltransferase(carboxylating) (R) (IR06307)
   Pyridine-2,3-dicarboxylate + 2 H+ + 5-Phospho-alpha-D-ribose 1-diphosphate → CO2 + Pyrophosphate + Nicotinate D-ribonucleotide  (cytosol)
   Genes: PP0787

16. Nicotinate D-ribonucleotide:pyrophosphate phosphoribosyltransferase (RR00952)
   Pyrophosphate + Nicotinate D-ribonucleotide ⇌ H+ + 5-Phospho-alpha-D-ribose 1-diphosphate + Nicotinate  (cytosol)
   Genes: PP4868

17. IMP:pyrophosphate phosphoribosyltransferase (RR03588)
   Pyrophosphate + IMP ⇌ Hypoxanthine + 5-Phospho-alpha-D-ribose 1-diphosphate  (cytosol)
   Genes: PP0747

18. AMP:pyrophosphate phosphoribosyltransferase (RR03512)
   Pyrophosphate + AMP ⇌ 5-Phospho-alpha-D-ribose 1-diphosphate + Adenine  (cytosol)
   Genes: PP4266

19. GMP:pyrophosphate phosphoribosyltransferase (RR00779)
   Pyrophosphate + GMP ⇌ 5-Phospho-alpha-D-ribose 1-diphosphate + Guanine  (cytosol)
   Genes: PP0747

20. Orotidine-5'-phosphate:pyrophosphate phosphoribosyltransferase (RR01048)
   Pyrophosphate + Orotidine 5'-phosphate ⇌ Orotate + 5-Phospho-alpha-D-ribose 1-diphosphate  (cytosol)
   Genes: PP5291

21. XMP:pyrophosphate phosphoribosyltransferase (RR01180)
   Pyrophosphate + Xanthosine 5'-phosphate ⇌ 5-Phospho-alpha-D-ribose 1-diphosphate + Xanthine  (cytosol)
   Genes: PP0747

22. 1-(5-Phospho-D-ribosyl)-ATP:pyrophosphate phosphoribosyl-transferase (RR00693)
   Phosphoribosyl-ATP + Pyrophosphate ⇌ ATP + 5-Phospho-alpha-D-ribose 1-diphosphate  (cytosol)
   Genes: PP0965

23. N-(5-Phospho-D-ribosyl)anthranilate:pyrophosphatephosphoribosyl-transferase (RR00695)
   N-(5-Phospho-D-ribosyl)anthranilate + Pyrophosphate ⇌ 5-Phospho-alpha-D-ribose 1-diphosphate + Anthranilate  (cytosol)
   Genes: PP0421

24. 5-Phosphoribosylamine:pyrophosphate phosphoribosyltransferase(glutamate-amidating) (R) (IR05071)
   H2O + 5-Phospho-alpha-D-ribose 1-diphosphate + L-Glutamine → 5-Phosphoribosylamine + Pyrophosphate + L-Glutamate  (cytosol)
   Genes: PP2000

25. L-Isoleucine:2-oxoglutarate aminotransferase (RR01210)
   L-Isoleucine + 2-Oxoglutarate ⇌ (S)-3-Methyl-2-oxopentanoate + L-Glutamate  (cytosol)
   Genes: PP3511

26. glutamate dehydrogenase (NADP) (RR04305)
   H2O + L-Glutamate + NADP+ ⇌ H+ + 2-Oxoglutarate + NH4+ + NADPH  (cytosol)
   Genes: PP0675

27. 2,5-Dioxopentanoate:NADP+ 5-oxidoreductase (RR00129)
   H2O + 2,5-Dioxopentanoate + NADP+ ⇌ 3 H+ + 2-Oxoglutarate + NADPH  (cytosol)

28. L-2-Aminoadipate:2-oxoglutarate aminotransferase (IR01087)
   H+ + L-2-Aminoadipate + 2-Oxoglutarate → L-Glutamate + 2-Oxoadipate  (cytosol)

29. L-Glutamate racemase (RR00126)
   L-Glutamate ⇌ D-Glutamate  (cytosol)
   Genes: PP0736

30. (5-Glutamyl)-peptide:amino-acid 5-glutamyltransferase (IR02224)
   H+ + L-Glutamate + 3-Cyano-L-alanine → gamma-Glutamyl-beta-cyanoalanine + H2O  (cytosol)
   Genes: PP4659 or PP3535

31. L-Alanine:2-oxoglutarate aminotransferase (RR00124)
   2-Oxoglutarate + L-Alanine ⇌ L-Glutamate + Pyruvate  (cytosol)
   Genes: PP0214

32. ATP:pyruvate,water phosphotransferase (IR03520)
   ATP + H2O + Pyruvate → 2 H+ + AMP + Phosphoenolpyruvate + Orthophosphate  (cytosol)
   Genes: PP2082

33. ATP:pyruvate O2-phosphotransferase (R) (IR07898)
   H+ + ADP + Phosphoenolpyruvate → ATP + Pyruvate  (cytosol)
   Genes: PP1362 or PP4301

34. Pyruvate:NAD+ 2-oxidoreductase (CoA-acetylating) (IR03527)
   CoA + NAD+ + Pyruvate → CO2 + NADH + Acetyl-CoA  (cytosol)
   Genes: (((((PP4403 or PP4187) or PP5366) or ((PP0554 and PP0339) and PP0555)) or PP0338) or PP4404) or PP0553

35. Myristoyl-CoA:acetylCoA C-myristoyltransferase (RR02237)
   Tetradecanoyl-CoA + Acetyl-CoA ⇌ CoA + 3-Oxopalmitoyl-CoA  (cytosol)
   Genes: (PP3280 or PP2137) or PP0582

36. (S)-3-Hydroxyhexadecanoyl-CoA:NAD+ oxidoreductase (RR04084)
   NAD+ + (S)-3-Hydroxyhexadecanoyl-CoA ⇌ NADH + H+ + 3-Oxopalmitoyl-CoA  (cytosol)
   Genes: ((PP2136 or PP2047) or PP0302) or PP2214

37. Acetyl adenylate:CoA ligase (AMP-forming) (RR03549)
   Acetyl adenylate + CoA ⇌ 2 H+ + AMP + Acetyl-CoA  (cytosol)
   Genes: (PP4702 or PP4487) or PP2213

38. Acetyl-CoA:orthophosphate acetyltransferase (RR03546)
   Orthophosphate + Acetyl-CoA ⇌ CoA + Acetyl phosphate  (cytosol)
   Genes: PP0774

39. Acetyl-CoA:acetyl-CoA C-acetyltransferase (RR03551)
   2 Acetyl-CoA ⇌ CoA + Acetoacetyl-CoA  (cytosol)
   Genes: ((PP4636 or PP2051) or PP3754) or PP2215

40. Succinyl-CoA:3-oxo-acid CoA-transferase (RR00221)
   Acetoacetate + Succinyl-CoA ⇌ Succinate + Acetoacetyl-CoA  (cytosol)
   Genes: PP3123 and PP3122

41. (2S,3R)-3-Hydroxybutane-1,2,3-tricarboxylate pyruvate-lyase (RR00220)
   (2S,3R)-3-Hydroxybutane-1,2,3-tricarboxylate ⇌ Succinate + Pyruvate  (cytosol)
   Genes: PP2334

42. 2-dehydro-3-deoxy-D-gluconate-6-phosphateD-glyceraldehyde-3-phosphate-lyase (RR03001)
   2-Dehydro-3-deoxy-6-phospho-D-gluconate ⇌ D-Glyceraldehyde 3-phosphate + Pyruvate  (cytosol)
   Genes: PP1024

43. (S)-2-Acetolactate pyruvate-lyase (carboxylating) (R) (IR08432)
   2-(alpha-Hydroxyethyl)thiamine diphosphate + Pyruvate → Thiamin diphosphate + (S)-2-Acetolactate  (cytosol)
   Genes: (((PP4679 and PP4680) or PP1157) or PP3365) or PP1394

44. 2-Oxoglutarate:Thiamin diphosphate 2-oxidoreductase(decarboxylatingand acceptor-succinylating) (IR00344)
   H+ + 2-Oxoglutarate + Thiamin diphosphate → CO2 + 3-Carboxy-1-hydroxypropyl-ThPP  (cytosol)
   Genes: PP4189

45. 3-Carboxy-1-hydroxypropyl-ThPP:lipoamde2-oxidoreductase(decarboxylating and acceptor-succinylating) (IR01905)
   Lipoamide + 3-Carboxy-1-hydroxypropyl-ThPP → S-Succinyldihydrolipoamide + Thiamin diphosphate  (cytosol)
   Genes: PP4189

46. 2-(alpha-Hydroxyethyl)thiamine diphosphate pyruvate-lyase(carboxylating) (R) (IR04387)
   H+ + Thiamin diphosphate + Pyruvate → CO2 + 2-(alpha-Hydroxyethyl)thiamine diphosphate  (cytosol)
   Genes: ((((PP4679 and PP4680) or PP1157) or PP3365) or ((PP0554 and PP0339) and PP0555)) or PP1394

47. 2-(alpha-Hydroxyethyl)thiamine diphosphate:lipoamide2-oxidoreductase(decarboxylating and acceptor-acetylating) (IR01870)
   Lipoamide + 2-(alpha-Hydroxyethyl)thiamine diphosphate → S-Acetyldihydrolipoamide + Thiamin diphosphate  (cytosol)
   Genes: (PP0554 and PP0339) and PP0555 Closed in the default model.

48. Acetyl-CoA:dihydrolipoamide S-acetyltransferase (RR01487)
   Dihydrolipoamide + Acetyl-CoA ⇌ S-Acetyldihydrolipoamide + CoA  (cytosol)
   Genes: (PP4403 or PP0338) or PP0553

49. (S)-2-Aceto-2-hydroxybutanoate pyruvate-lyase (carboxylating) (IR04056)
   2-(alpha-Hydroxyethyl)thiamine diphosphate + 2-Oxobutanoate → (S)-2-Aceto-2-hydroxybutanoate + Thiamin diphosphate  (cytosol)
   Genes: (((PP4679 and PP4680) or PP1157) or PP3365) or PP1394

50. ketol-acid reductoisomerase (2-Aceto-2-hydroxybutanoate) (IR08920)
   (S)-2-Aceto-2-hydroxybutanoate + H+ + NADPH → (R)-2,3-Dihydroxy-3-methylpentanoate + NADP+  (cytosol)
   Genes: PP4678

51. Dihydroxy-acid dehydratase (2,3-dihydroxy-3-methylpentanoate) (IR08894)
   (R)-2,3-Dihydroxy-3-methylpentanoate → (S)-3-Methyl-2-oxopentanoate + H2O  (cytosol)
   Genes: PP5128

52. 3-Methyl-2-oxopentanoate:NAD+ oxidoreductase(CoA-mehtylpropanoylating) (IR01797)
   CoA + (S)-3-Methyl-2-oxopentanoate + NAD+ → 2-Methylbutanoyl-CoA + CO2 + NADH  (cytosol)
   Genes: ((PP4404 and PP4401) and PP4402) and PP4403

53. 2-Methylbutanoyl-CoA:(acceptor) 2,3-oxidoreductase (IR01798)
   2-Methylbutanoyl-CoA + FAD → FADH2 + 2-Methylbut-2-enoyl-CoA  (cytosol)
   Genes: PP2437 or PP2793

54. (2S,3S)-3-Hydroxy-2-methylbutanoyl-CoA hydro-liase (R) (IR06719)
   H2O + 2-Methylbut-2-enoyl-CoA → (2S,3S)-3-Hydroxy-2-methylbutanoyl-CoA  (cytosol)
   Genes: ((((((PP2136 or PP3283) or PP3491) or PP2217) or PP4066) or PP1412) or PP1845) or PP4030

55. (2S,3S)-3-Hydroxy-2-methylbutanoyl-CoA:NAD+ oxidoreductase (RR02341)
   (2S,3S)-3-Hydroxy-2-methylbutanoyl-CoA + NAD+ ⇌ NADH + 2-Methylacetoacetyl-CoA + H+  (cytosol)
   Genes: ((PP2136 or PP2047) or PP0302) or PP2214

56. Propanoyl-CoA:acetyl-CoA C-acyltransferase (R) (IR04959)
   CoA + 2-Methylacetoacetyl-CoA → Propanoyl-CoA + Acetyl-CoA  (cytosol)
   Genes: (PP3280 or PP2137) or PP0582

57. Decanoyl-CoA:acetyl-CoA C-acyltransferase (RR04088)
   Decanoyl-CoA + Acetyl-CoA ⇌ CoA + 3-Oxododecanoyl-CoA  (cytosol)
   Genes: (PP3280 or PP2137) or PP0582

58. (S)-3-Hydroxydodecanoyl-CoA:NAD+ oxidoreductase (RR04087)
   NAD+ + (S)-3-Hydroxydodecanoyl-CoA ⇌ NADH + H+ + 3-Oxododecanoyl-CoA  (cytosol)
   Genes: ((PP2136 or PP2047) or PP0302) or PP2214

59. Acetyl-CoA:acetyl-CoA C-acetyltransferase (RR00739)
   Butanoyl-CoA + Acetyl-CoA ⇌ CoA + 3-Oxohexanoyl-CoA  (cytosol)
   Genes: (((((PP3280 or PP4636) or PP2051) or PP3754) or PP2137) or PP2215) or PP0582

60. (S)-Hydroxyhexanoyl-CoA:NAD+ oxidoreductase (RR04094)
   NAD+ + (S)-Hydroxyhexanoyl-CoA ⇌ NADH + H+ + 3-Oxohexanoyl-CoA  (cytosol)
   Genes: ((PP2136 or PP2047) or PP0302) or PP2214

61. 3-Carboxy-3-hydroxy-4-methylpentanoate3-methyl-2-oxobutanoate-lyase (CoA-acetylating) (R) (IR05143)
   H2O + 3-Methyl-2-oxobutanoate + Acetyl-CoA → CoA + H+ + 2-Isopropylmalate  (cytosol)
   Genes: PP1025

62. 2-Isopropylmalate hydro-lyase (RR02222)
   2-Isopropylmalate ⇌ H2O + 2-Isopropylmaleate  (cytosol)
   Genes: PP1986 and PP1985

63. 3-Isopropylmalate hydro-lyase (RR02244)
   3-Isopropylmalate ⇌ H2O + 2-Isopropylmaleate  (cytosol)
   Genes: PP1986 and PP1985

64. Lauroyl-CoA:acetyl-CoA C-acyltransferase (RR09715)
   Lauroyl-CoA + Acetyl-CoA ⇌ CoA + 3-Oxotetradecanoyl-CoA  (cytosol)
   Genes: (PP3280 or PP2137) or PP0582

65. (S)-3-Hydroxytetradecanoyl-CoA:NAD+ oxidoreductase (RR09712)
   NAD+ + (S)-3-Hydroxytetradecanoyl-CoA ⇌ NADH + 3-Oxotetradecanoyl-CoA + H+  (cytosol)
   Genes: ((PP2136 or PP2047) or PP0302) or PP2214

66. Hexanoyl-CoA:acetyl-CoA C-acyltransferase (RR04093)
   Hexanoyl-CoA + Acetyl-CoA ⇌ CoA + 3-Oxooctanoyl-CoA  (cytosol)
   Genes: (PP3280 or PP2137) or PP0582

67. (S)-Hydroxyoctanoyl-CoA:NAD+ oxidoreductase (RR04091)
   (S)-Hydroxyoctanoyl-CoA + NAD+ ⇌ NADH + 3-Oxooctanoyl-CoA + H+  (cytosol)
   Genes: ((PP2136 or PP2047) or PP0302) or PP2214

68. Octanoyl-CoA:acetyl-CoA C-acyltransferase (RR02157)
   Octanoyl-CoA + Acetyl-CoA ⇌ 3-Oxodecanoyl-CoA + CoA  (cytosol)
   Genes: (PP3280 or PP2137) or PP0582

69. (S)-Hydroxydecanoyl-CoA:NAD+ oxidoreductase (RR04089)
   NAD+ + (S)-Hydroxydecanoyl-CoA ⇌ 3-Oxodecanoyl-CoA + NADH + H+  (cytosol)
   Genes: ((PP2136 or PP2047) or PP0302) or PP2214

70. Acetyl-CoA:D-glucosamine-1-phosphate N-acetyltransferase (IR02782)
   D-Glucosamine 1-phosphate + Acetyl-CoA → N-Acetyl-D-glucosamine 1-phosphate + CoA + H+  (cytosol)
   Genes: PP5411

71. UTP:N-acetyl-alpha-D-glucosamine-1-phosphate uridylyltransferase (IR00224)
   N-Acetyl-D-glucosamine 1-phosphate + UTP + H+ → Pyrophosphate + UDP-N-acetyl-D-glucosamine  (cytosol)
   Genes: PP5411

72. Undecaprenyl-diphospho-N-acetylmuramoyl-L-alanyl-D-glutamyl-meso-2,6-diaminopimeloyl-D-alanyl-D-alanine +UDP-N-acetyl-D-glucosamine >=< Undecaprenyl-diphospho-N-acetylmuramoyl-(N-acetylglucosamine)-L-alanyl-D-glutamyl-meso-2,6-diaminopimeloyl-D-alany (IR02616)
   Undecaprenyl-diphospho-N-acetylmuramoyl-L-alanyl-D-glutamyl-meso-2,6-diaminopimeloyl-D-alanyl-D-alanine + UDP-N-acetyl-D-glucosamine → H+ + UDP + Undecaprenyl-diphospho-N-acetylmuramoyl-(N-acetylglucosamine)-L-alanyl-D-glutamyl-meso-2,6-diaminopimeloyl-D-alanyl-D-alanine  (cytosol)
   Genes: PP1337

73. Undecaprenyl-diphospho-N-acetylmuramoyl-(N-acetylglucosamine)-L-alanyl-D-glutamyl-meso-2,6-diaminopimeloyl-D-alanyl-D-alanine:ammonia ligase (ADP-forming) (IR02617)
   ATP + 2 H+ + Undecaprenyl-diphospho-N-acetylmuramoyl-(N-acetylglucosamine)-L-alanyl-D-glutamyl-meso-2,6-diaminopimeloyl-D-alanyl-D-alanine + NH4+ → Undecaprenyl-diphospho-N-acetylmuramoyl-(N-acetylglucosamine)-L-alanyl-D-glutaminyl-meso-2,6-diaminopimeloyl-D-alanyl-D-alanine + ADP + Orthophosphate  (cytosol)
   Genes: ((((PP5184 or PP5046) or PP5183) or PP5299) or PP4547) or PP3148

74. PPTGS (IR04244)
   Undecaprenyl-diphospho-N-acetylmuramoyl-(N-acetylglucosamine)-L-alanyl-D-glutamyl-meso-2,6-diaminopimeloyl-D-alanyl-D-alanine → Peptidoglycan subunit of Escherichia coli + H+ + Undecaprenyl diphosphate  (cytosol)

75. Undecaprenyl-diphosphate phosphohydrolase (RR03016)
   H2O + Undecaprenyl diphosphate ⇌ Undecaprenyl phosphate + H+ + Orthophosphate  (cytosol)
   Genes: PP2862

76. Biomass paleco new (IR09885)
   87000 L-Cysteine + 25400 dGTP + 3 Succinyl-CoA + 203000 GTP + 8400 lipopolysaccharide (Ecoli) + 326000 L-Lysine + 488000 L-Alanine + 582000 Glycine + 229000 L-Asparagine + 27600 Peptidoglycan subunit of Escherichia coli + 464 Phospatidylglycerol (Ecoli) ** + 210000 L-Proline + 52 phosphatidylserine (Ecoli) ** + 131000 L-Tyrosine + 176000 L-Phenylalanine + 54000 L-Tryptophan + 450 H+ + 250000 L-Glutamate + 3000 UDPglucose + 1935 Phosphatidylethanolamine (Ecoli) ** + 50 Acetyl-CoA + 6 CoA + 35000 Putrescine + 136000 UTP + 10 FAD + 90000 L-Histidine + 1000 AMP + 24700 dATP + 241000 L-Threonine + 402000 L-Valine + 129 Cardiolipin (Ecoli) ** + 276000 L-Isoleucine + 35000 Spermidine + 250000 L-Glutamine + 205000 L-Serine + 146000 L-Methionine + 24700 dTTP + 25400 dCTP + 50 NADH + 2150 NAD+ + 126000 CTP + 428000 L-Leucine + 171000 ATP + 281000 L-Arginine + 130 NADP+ + 154000 Glycogen + 400 NADPH + 229000 L-Aspartate + 50000 5-Methyltetrahydrofolate → 730200 Pyrophosphate + 5081000 H2O + 1000000 Biomass + 2000 Orthophosphate  (cytosol)

77. Undecaprenyl-diphospho-N-acetylmuramoyl-L-alanyl-D-glutamyl-L-lysyl-D-alanyl-D-alanine + UDP-N-acetyl-D-glucosamine >=< Undecaprenyl-diphospho-N-acetylmuramoyl-(N-acetylglucosamine)-L-alanyl-D-glutamyl-L-lysyl-D-alanyl-D-alanine + UDP (IR02613)
   Undecaprenyl-diphospho-N-acetylmuramoyl-L-alanyl-D-glutamyl-L-lysyl-D-alanyl-D-alanine + UDP-N-acetyl-D-glucosamine → Undecaprenyl-diphospho-N-acetylmuramoyl-(N-acetylglucosamine)-L-alanyl-D-glutamyl-L-lysyl-D-alanyl-D-alanine + H+ + UDP  (cytosol)
   Genes: PP1337

78. Undecaprenyl-diphospho-N-acetylmuramoyl-(N-acetylglucosamine)-L-alanyl-D-glutamyl-L-lysyl-D-alanyl-D-alanine:ammonia ligase(ADP-forming) (IR02614)
   Undecaprenyl-diphospho-N-acetylmuramoyl-(N-acetylglucosamine)-L-alanyl-D-glutamyl-L-lysyl-D-alanyl-D-alanine + ATP + NH4+ → Undecaprenyl-diphospho-N-acetylmuramoyl-(N-acetylglucosamine)-L-alanyl-D-glutaminyl-L-lysyl-D-alanyl-D-alanine + 2 H+ + ADP + Orthophosphate  (cytosol)
   Genes: ((((PP5184 or PP5046) or PP5183) or PP5299) or PP4547) or PP3148

79. UDP-N-acetyl-D-glucosamine 2-epimerase (RR03555)
   UDP-N-acetyl-D-glucosamine ⇌ UDP-N-acetyl-D-mannosamine  (cytosol)
   Genes: PP1811

80. UDP-N-acetylglucosamine acyltransferase (IR04256)
   R-3-hydroxy-myristoyl-ACP + UDP-N-acetyl-D-glucosamine → acyl carrier protein + UDP-3-O-(3-hydroxytetradecanoyl)-N-acetylglucosamine  (cytosol)
   Genes: PP1603

81. UDP-3-O-(3-hydroxytetradecanoyl)-N-acetylglucosamine + H2O >=<UDP-3-O-(3-hydroxytetradecanoyl)-D-glucosamine + Acetate (IR02509)
   H2O + UDP-3-O-(3-hydroxytetradecanoyl)-N-acetylglucosamine → Acetate + UDP-3-O-(3-hydroxytetradecanoyl)-D-glucosamine  (cytosol)
   Genes: PP1343

82. Acetate:CoA ligase (AMP-forming) (IR00158)
   ATP + Acetate + 2 H+ → Acetyl adenylate + Pyrophosphate  (cytosol)
   Genes: (PP4702 or PP4487) or PP2213

83. U23GAAT (IR04257)
   R-3-hydroxy-myristoyl-ACP + UDP-3-O-(3-hydroxytetradecanoyl)-D-glucosamine → H+ + acyl carrier protein + UDP-2,3-bis(3-hydroxytetradecanoyl)glucosamine  (cytosol)
   Genes: PP1601

84. UDP-2,3-bis(3-hydroxytetradecanoyl)glucosamine diphosphatase (IR02494)
   H2O + UDP-2,3-bis(3-hydroxytetradecanoyl)glucosamine → UMP + 2,3-Bis(3-hydroxytetradecanoyl)-beta-D-glucosaminyl 1-phosphate + 2 H+  (cytosol)
   Genes: PP2902

85. UDP-2,3-bis(3-hydroxytetradecanoyl)-beta-D-glucosamine:2,3-bis-(3-hydroxytetradecanoyl)-beta-D-glucosaminyl-1-phosphate (IR02521)
   2,3-Bis(3-hydroxytetradecanoyl)-beta-D-glucosaminyl 1-phosphate + UDP-2,3-bis(3-hydroxytetradecanoyl)glucosamine → H+ + 2,3,2',3'-Tetrakis(3-hydroxytetradecanoyl)-D-glucosaminyl-1,6-beta-D-glucosamine 1-phosphate + UDP  (cytosol)
   Genes: PP1604

86. ATP:2,3,2',3'-tetrakis(3-hydroxytetradecanoyl)-D-glucosaminyl-beta-D-1,6-glucosaminyl-beta-phosphate 4-O'-phosphotransferase (IR02524)
   ATP + 2,3,2',3'-Tetrakis(3-hydroxytetradecanoyl)-D-glucosaminyl-1,6-beta-D-glucosamine 1-phosphate → 2,3,2'3'-Tetrakis(3-hydroxytetradecanoyl)-D-glucosaminyl-1,6-beta-D-glucosamine 1,4'-bisphosphate + H+ + ADP  (cytosol)
   Genes: PP1900

87. 2,3,2'3'-Tetrakis(3-hydroxytetradecanoyl)-D-glucosaminyl-1,6-beta-D-glucosamine 1,4'-bisphosphate +CMP-3-deoxy-D-manno-octulosonate >=<3-Deoxy-D-manno-octulosonyl-lipid IV(A) + CMP (IR02525)
   2,3,2'3'-Tetrakis(3-hydroxytetradecanoyl)-D-glucosaminyl-1,6-beta-D-glucosamine 1,4'-bisphosphate + CMP-3-deoxy-D-manno-octulosonate → 3-Deoxy-D-manno-octulosonyl-lipid IV(A) + H+ + CMP  (cytosol)
   Genes: PP4928

88. 3-Deoxy-D-manno-octulosonyl-lipid IV(A) +CMP-3-deoxy-D-manno-octulosonate >=<Di[3-deoxy-D-manno-octulosonyl]-lipid IV(A) + CMP (IR02623)
   3-Deoxy-D-manno-octulosonyl-lipid IV(A) + CMP-3-deoxy-D-manno-octulosonate → Di[3-deoxy-D-manno-octulosonyl]-lipid IV(A) + H+ + CMP  (cytosol)
   Genes: PP4928

89. Endotoxin Synthesis (lauroyl transferase) (IR04258)
   Di[3-deoxy-D-manno-octulosonyl]-lipid IV(A) + Dodecanoyl-ACP (n-C12:0ACP) → Lauroyl-KDO2-lipid IV(A) + acyl carrier protein  (cytosol)
   Genes: PP1735 or PP0063

90. EDTXS2 (IR04261)
   Myristoyl-ACP (n-C14:0ACP) + Lauroyl-KDO2-lipid IV(A) → Di[3-deoxy-D-manno-octulosonyl]-lipid A + acyl carrier protein  (cytosol)

91. Lipopolysaccharide synthesis (Ecoli) (IR04268)
   3 ADP-L-glycero-D-manno-heptose + Di[3-deoxy-D-manno-octulosonyl]-lipid A + 2 UDPglucose + 3 CMP-3-deoxy-D-manno-octulosonate + 2 CDPethanolamine → lipopolysaccharide (Ecoli) + 10 H+ + 2 UDP + 3 ADP + 3 CMP + 2 CDP  (cytosol)

92. ATP:nucleoside-diphosphate phosphatransferase (RR00311)
   ATP + CDP ⇌ CTP + ADP  (cytosol)
   Genes: PP0849

93. CTP aminohydrolase (IR00309)
   CTP + H2O + H+ → UTP + NH4+  (cytosol)
   Genes: PP1100

94. ATP:nucleoside-diphosphate phosphatransferase (RR00109)
   ATP + UDP ⇌ UTP + ADP  (cytosol)
   Genes: PP0849

95. UTP:alpha-D-glucose-1-phosphate uridylyltransferase (RR00146)
   D-Glucose 1-phosphate + UTP + H+ ⇌ Pyrophosphate + UDPglucose  (cytosol)
   Genes: PP3821

96. UDPglucose 4-epimerase (RR00147)
   UDPglucose ⇌ UDP-D-galactose  (cytosol)
   Genes: PP3129 or PP0501

97. UDPglucose:NAD+ oxidoreductase (IR00144)
   2 NAD+ + H2O + UDPglucose → 2 NADH + UDPglucuronate + 3 H+  (cytosol)
   Genes: PP2926

98. UTP:ammonia ligase(ADP-forming) (IR00314)
   ATP + UTP + H2O + L-Glutamine → CTP + 2 H+ + L-Glutamate + ADP + Orthophosphate  (cytosol)
   Genes: PP1610

99. 4-Aminobutanoate:2-oxoglutarate aminotransferase (RR03774)
   2-Oxoglutarate + 4-Aminobutanoate ⇌ Succinate semialdehyde + L-Glutamate  (cytosol)
   Genes: PP0214

100. ATP:L-glutamate 5-phosphotransferase (IR03552)
   ATP + L-Glutamate → L-Glutamyl 5-phosphate + ADP  (cytosol)
   Genes: PP0691

101. L-Glutamate-5-semialdehyde:NADP+ 5-oxidoreductase (phosphorylationg) (RR01902)
   L-Glutamate 5-semialdehyde + NADP+ + Orthophosphate ⇌ L-Glutamyl 5-phosphate + H+ + NADPH  (cytosol)
   Genes: PP4811

102. ATP:L-glutamate 1-phosphotransferase (RR03554)
   ATP + 2 H+ + L-Glutamate ⇌ L-Glutamyl 1-phosphate + ADP  (cytosol)

103. (S)-4-Amino-5-oxopentanoate:NADP+ 5-oxidoreductase(phosphorylationg) (RR02393)
   (S)-4-Amino-5-oxopentanoate + H+ + NADP+ + Orthophosphate ⇌ L-Glutamyl 1-phosphate + NADPH  (cytosol)
   Genes: PP4811

104. UNK3 (IR04241)
   L-Glutamate + 2-keto-4-methylthiobutyrate → 2-Oxoglutarate + L-Methionine  (cytosol)

105. L-Glutamate:NADP+ oxidoreductase (transaminating) (R) (IR04458)
   H+ + 2-Oxoglutarate + L-Glutamine + NADPH → 2 L-Glutamate + NADP+  (cytosol)
   Genes: (PP5076 and PP5075) or PP4037

106. O-Phospho-4-hydroxy-L-threonine:2-oxoglutarate aminotransferase (RR02629)
   2-Oxoglutarate + O-Phospho-4-hydroxy-L-threonine ⇌ L-Glutamate + 2-Oxo-3-hydroxy-4-phosphobutanoate  (cytosol)
   Genes: PP1768

107. Glutamyl-tRNA synthetase (IR04284)
   ATP + L-Glutamate + tRNA (Glu) → Pyrophosphate + L-Glutamyl-tRNA(Glu) + AMP  (cytosol)
   Genes: PP4694 or PP1977

108. glutamyl-tRNA reductase (IR04285)
   H+ + NADPH + L-Glutamyl-tRNA(Glu) → (S)-4-Amino-5-oxopentanoate + tRNA (Glu) + NADP+  (cytosol)
   Genes: PP0732

109. (S)-4-Amino-5-oxopentanoate 4,5-aminomutase (R) (IR05641)
   (S)-4-Amino-5-oxopentanoate → 5-Aminolevulinate  (cytosol)
   Genes: PP4784

110. 5-Aminolevulinate hydro-lyase(adding 5-aminolevulinate andcyclizing) (IR00028)
   2 5-Aminolevulinate → 2 H2O + H+ + Porphobilinogen  (cytosol)
   Genes: PP2913 or PP3322

111. Porphobilinogen ammonia-lyase (polymerizing) (IR00059)
   H2O + 4 Porphobilinogen → Hydroxymethylbilane + 4 NH4+  (cytosol)
   Genes: PP0186

112. Hydroxymethylbilane hydro-lyase(cyclizing) (IR01792)
   Hydroxymethylbilane → H2O + Uroporphyrinogen III  (cytosol)
   Genes: PP0187

113. Uroporphyrinogen-III carboxy-lyase (IR01816)
   4 H+ + Uroporphyrinogen III → 4 CO2 + Coproporphyrinogen III  (cytosol)
   Genes: PP5074

114. Coproporphyrinogen:oxygen oxidoreductase(decarboxylating) (IR01832)
   2 H+ + Oxygen + Coproporphyrinogen III → 2 CO2 + Protoporphyrinogen IX + 2 H2O  (cytosol)
   Genes: PP0073

115. S-Adenosyl-L-methionine:uroporphyrin-III C-methyltransferase (IR01815)
   6 H+ + 2 S-Adenosyl-L-methionine + Uroporphyrinogen III → 2 S-Adenosyl-L-homocysteine + Precorrin 2  (cytosol)
   Genes: (PP0188 or PP3999) or PP2090

116. S-Adenosyl-L-homocysteine hydrolase (RR03514)
   H2O + S-Adenosyl-L-homocysteine ⇌ Adenosine + L-Homocysteine  (cytosol)

117. 5-Methyltetrahydropteroyltri-L-glutamate:L-homocysteineS-methyltransferase (IR02457)
   L-Homocysteine + 5-Methyltetrahydropteroyltri-L-glutamate → Tetrahydropteroyltri-L-glutamate + L-Methionine  (cytosol)
   Genes: PP2698

118. ATP:L-methione S-adenosyltransferase (R) (IR07876)
   ATP + H2O + L-Methionine → Pyrophosphate + S-Adenosyl-L-methionine + Orthophosphate  (cytosol)
   Genes: PP4967

119. S-adenosyl-L-methionine:precorrin-4 C11 methyltransferase (IR02667)
   Precorrin 4 + S-Adenosyl-L-methionine → H+ + Precorrin 5 + S-Adenosyl-L-homocysteine  (cytosol)
   Genes: PP3410

120. Cobalt-precorrin 3 + S-Adenosyl-L-methionine >=<Cobalt-precorrin 4 + S-Adenosyl-L-homocysteine (RR03159)
   Cobalt-precorrin 3 + S-Adenosyl-L-methionine ⇌ Cobalt-precorrin 4 + S-Adenosyl-L-homocysteine  (cytosol)
   Genes: PP4826

121. cobalt-precorrin-4 methyltransferase (RR03160)
   Cobalt-precorrin 4 + S-Adenosyl-L-methionine ⇌ Cobalt-precorrin 5 + H+ + S-Adenosyl-L-homocysteine  (cytosol)
   Genes: PP3410

122. Precorrin 6X + Acetate + S-Adenosyl-L-homocysteine >=<Precorrin 5 + S-Adenosyl-L-methionine + H2O (R) (IR07060)
   H2O + 6 H+ + S-Adenosyl-L-methionine + Precorrin 5 → Acetate + Precorrin 6X + S-Adenosyl-L-homocysteine  (cytosol)
   Genes: PP3763

123. Precorrin-6Y:NADP+ oxidoreductase (R) (IR07023)
   H+ + Precorrin 6X + NADPH → Precorrin 6Y + NADP+  (cytosol)
   Genes: PP4832

124. S-Adenosyl-L-methionine:precorrin-3B C17-methyltransferase (IR02666)
   Precorrin 3B + S-Adenosyl-L-methionine → 3 H+ + Precorrin 4 + S-Adenosyl-L-homocysteine  (cytosol)
   Genes: PP4826

125. S-Adenosyl-L-methionine carboxy-lyase (IR03500)
   H+ + S-Adenosyl-L-methionine → S-Adenosylmethioninamine + CO2  (cytosol)

126. S-Adenosylmethioninamine:putrescine 3-aminopropyltransferase (IR03784)
   S-Adenosylmethioninamine + Putrescine → 5'-Methylthioadenosine + H+ + Spermidine  (cytosol)

127. Methylthioadenosine methylthioribohydrolase (IR03651)
   H2O + 5'-Methylthioadenosine → 5-Methylthio-D-ribose + Adenine  (cytosol)
   Genes: PP3254

128. ATP:S5-methyl-5-thio-D-ribose 1-phosphotransferase (IR02305)
   5-Methylthio-D-ribose + ATP → 5-Methylthio-D-ribose 1-phosphate + H+ + ADP  (cytosol)

129. 5-Methylthio-5-deoxy-D-ribose-1-phosphate ketol-isomerase (RR02464)
   5-Methylthio-D-ribose 1-phosphate ⇌ 5-Methylthio-5-deoxy-D-ribulose 1-phosphate  (cytosol)
   Genes: PP1766

130. MDRPD (IR04238)
   5-Methylthio-5-deoxy-D-ribulose 1-phosphate → H2O + 2,3-diketo5-methylthio-1-phosphopentane  (cytosol)

131. DKMPPD (IR04240)
   H2O + Oxygen + 2,3-diketo5-methylthio-1-phosphopentane → 2 H+ + 2-keto-4-methylthiobutyrate + Formate + Orthophosphate  (cytosol)

132. Formaldehyde:formaldehyde oxidoreductase (RR00338)
   H2O + 2 Formaldehyde ⇌ H+ + Methanol + Formate  (cytosol)

133. GAR transformylase-T (IR08911)
   5'-Phosphoribosylglycinamide + ATP + Formate → H+ + ADP + 5'-Phosphoribosyl-N-formylglycinamide + Orthophosphate  (cytosol)
   Genes: PP1457

134. 5'-Phosphoribosylformylglycinamide:L-glutamine amido-ligase(ADP-forming) (IR04010)
   ATP + H2O + L-Glutamine + 5'-Phosphoribosyl-N-formylglycinamide → H+ + L-Glutamate + ADP + 2-(Formamido)-N1-(5'-phosphoribosyl)acetamidine + Orthophosphate  (cytosol)
   Genes: PP1037

135. Tetrahydrofolate:L-glutamate gamma-ligase (ADP-forming) (IR01238)
   ATP + L-Glutamate + Dihydropteroate → ADP + Dihydrofolate + Orthophosphate  (cytosol)
   Genes: PP1997

136. Dihydrofolate:NADP+ oxidoreductase (RR01237)
   NADP+ + Dihydrofolate ⇌ Folic acid + NADPH  (cytosol)
   Genes: PP5132

137. 5,6,7,8-Tetrahydrofolate:NADP+ oxidoreductase (RR00592)
   Tetrahydrofolate + NADP+ ⇌ H+ + NADPH + Dihydrofolate  (cytosol)
   Genes: PP5132

138. N2-Acetyl-L-ornithine:2-oxoglutarate aminotransferase (RR01272)
   2-Oxoglutarate + N2-Acetyl-L-ornithine ⇌ N-Acetyl-L-glutamate 5-semialdehyde + L-Glutamate  (cytosol)
   Genes: PP4481 or PP0372

139. N2-Acetyl-L-ornithine:L-glutamate N-acetyltransferase (RR01271)
   L-Glutamate + N2-Acetyl-L-ornithine ⇌ N-Acetyl-L-glutamate + L-Ornithine  (cytosol)
   Genes: PP1346

140. Ornithine Decarboxylase (IR08934)
   L-Ornithine + H+ → CO2 + Putrescine  (cytosol)
   Genes: PP0864

141. Putrescine:2-oxoglutarate aminotransferase (IR03607)
   Putrescine + 2-Oxoglutarate → 4-Aminobutanal + L-Glutamate  (cytosol)
   Genes: PP4223

142. 3-Aminopropanoate:2-oxoglutarate aminotransferase (RR00563)
   beta-Alanine + 2-Oxoglutarate ⇌ L-Glutamate + 3-Oxopropanoate  (cytosol)
   Genes: PP0214

143. L-Phenylalanine:2-oxoglutarate aminotransferase (RR00397)
   L-Phenylalanine + 2-Oxoglutarate ⇌ Phenylpyruvate + L-Glutamate  (cytosol)
   Genes: (((((PP3721 or PP1972) or PP0858) or PP0967) or PP4692) or PP1872) or PP3590

144. L-Aspartate:2-oxoglutarate aminotransferase (RR00191)
   L-Aspartate + 2-Oxoglutarate ⇌ L-Glutamate + Oxaloacetate  (cytosol)
   Genes: ((PP3721 or PP0858) or PP4692) or PP1872

145. 5-Amino-2-oxopentanoate:2-oxoglutarate aminotransferase (RR01849)
   L-Histidinol phosphate + 2-Oxoglutarate ⇌ L-Glutamate + 3-(Imidazol-4-yl)-2-oxopropyl phosphate  (cytosol)
   Genes: PP0967

146. 3-Phosphoserine:2-oxoglutarate aminotransferase (RR02325)
   O-Phospho-L-serine + 2-Oxoglutarate ⇌ 3-Phosphonooxypyruvate + L-Glutamate  (cytosol)
   Genes: PP1768

147. L-Glutamate 1-carboxy-lyase (IR00127)
   H+ + L-Glutamate → CO2 + 4-Aminobutanoate  (cytosol)
   Genes: PP0567

148. Acetyl-CoA:L-glutamate N-acetyltransferase (IR00125)
   L-Glutamate + Acetyl-CoA → N-Acetyl-L-glutamate + CoA + H+  (cytosol)
   Genes: PP5185 or PP1346

149. ATP:N-acetyl-L-glutamate 5-phosphotransferase (IR01527)
   N-Acetyl-L-glutamate + ATP → ADP + N-Acetyl-L-glutamate 5-phosphate  (cytosol)
   Genes: PP5289

150. N-Acetyl-L-glutamate-5-semialdehyde:NADP+ 5-oxidoreductase(phosphrylating) (RR01988)
   N-Acetyl-L-glutamate 5-semialdehyde + NADP+ + Orthophosphate ⇌ H+ + N-Acetyl-L-glutamate 5-phosphate + NADPH  (cytosol)
   Genes: PP3633 or PP0432

151. L-Glutamate:ammonia ligase (ADP-forming) (IR00120)
   ATP + L-Glutamate + NH4+ → H+ + ADP + L-Glutamine + Orthophosphate  (cytosol)
   Genes: ((((PP5184 or PP5046) or PP5183) or PP5299) or PP4547) or PP3148

152. Hydrogenobyrinate + 2 L-Glutamine + 2 ATP + 2 H2O >=<Hydrogenobyrinate a,c diamide + 2 Orthophosphate + 2 L-Glutamate +2 ADP (IR02688)
   Hydrogenobyrinate + 2 ATP + 2 H2O + 2 L-Glutamine → 2 H+ + 2 L-Glutamate + 2 ADP + Hydrogenobyrinate a,c diamide + 2 Orthophosphate  (cytosol)
   Genes: PP1673

153. L-Glutamate:L-cysteine gamma-ligase (ADP-forming) (IR00552)
   ATP + L-Glutamate + L-Cysteine → gamma-L-Glutamyl-L-cysteine + H+ + ADP + Orthophosphate  (cytosol)
   Genes: PP0243

154. gamma-L-Glutamyl-L-cysteine:glycine ligase (ADP-forming) (IR03577)
   gamma-L-Glutamyl-L-cysteine + ATP + Glycine → H+ + ADP + Glutathione + Orthophosphate  (cytosol)
   Genes: PP4993

155. (R)-S-Lactoylglutathione methylglyoxal-lyase (isomerizing) (RR01452)
   (R)-S-Lactoylglutathione ⇌ Methylglyoxal + Glutathione  (cytosol)
   Genes: PP3766

156. Glutathione + H2O >=< Cys-Gly + L-Glutamate (IR03576)
   H2O + Glutathione → Cys-Gly + L-Glutamate  (cytosol)
   Genes: PP4659 or PP3535

157. N-Succinyl-L-2,6-diaminoheptanedioate:2-ocoglytarateamino-transferase (RR04012)
   N-Succinyl-LL-2,6-diaminoheptanedioate + 2-Oxoglutarate ⇌ L-Glutamate + N-Succinyl-2-L-amino-6-oxoheptanedioate  (cytosol)
   Genes: PP1588

158. L-Tyrosine:2-oxoglutarate aminotransferase (RR00432)
   L-Tyrosine + 2-Oxoglutarate ⇌ 3-(4-Hydroxyphenyl)pyruvate + L-Glutamate  (cytosol)
   Genes: PP1972 or PP3590

159. 4-Hydroxyphenylpyruvate:oxygen oxidoreductase(hydroxylating,decarboxylating) (IR01445)
   3-(4-Hydroxyphenyl)pyruvate + Oxygen → CO2 + Homogentisate  (cytosol)
   Genes: PP2554 or PP3433

160. Homogentisate:oxygen 1,2-oxidoreductase (decyclizing) (IR01443)
   Oxygen + Homogentisate → H+ + 4-Maleylacetoacetate  (cytosol)
   Genes: PP4621

161. 4-Maleylacetoacetate cis-trans-isomerase (IR01804)
   4-Maleylacetoacetate → 4-Fumarylacetoacetate  (cytosol)
   Genes: PP4619

162. 4-Fumarylacetoacetate fumarylhydrola (R) (IR05211)
   H2O + 4-Fumarylacetoacetate → Acetoacetate + Fumarate + H+  (cytosol)
   Genes: PP4620

163. 1-(5'-Phosphoribosyl)-5-amino-4-(N-succinocarboxamide)-imidazoleAMP-lyase (RR02499)
   1-(5'-Phosphoribosyl)-5-amino-4-(N-succinocarboxamide)-imidazole ⇌ Fumarate + 1-(5'-Phosphoribosyl)-5-amino-4-imidazolecarboxamide  (cytosol)
   Genes: PP4016

164. (S)-Malate hydro-lyase (RR00703)
   (S)-Malate ⇌ H2O + Fumarate  (cytosol)
   Genes: (PP1755 or PP0897) or PP0944

165. N6-(1,2-Dicarboxyethyl)AMP AMP-lyase (RR00704)
   N6-(1,2-Dicarboxyethyl)-AMP ⇌ Fumarate + AMP  (cytosol)
   Genes: PP4016

166. N-(L-Argininosuccinate) arginie-lyase (RR00706)
   N-(L-Arginino)succinate ⇌ Fumarate + L-Arginine  (cytosol)
   Genes: PP0184

167. L-Arginine iminohydrolase (IR00296)
   H2O + L-Arginine → NH4+ + L-Citrulline  (cytosol)
   Genes: PP1001

168. L-Citrulline:L-aspartate ligase (AMP-forming) (IR03797)
   ATP + L-Aspartate + L-Citrulline → Pyrophosphate + H+ + N-(L-Arginino)succinate + AMP  (cytosol)
   Genes: PP1088

169. Carbamoyl-phosphate:L-ornithine carbamoyltransferase (RR03649)
   L-Ornithine + Carbamoyl phosphate ⇌ H+ + L-Citrulline + Orthophosphate  (cytosol)
   Genes: PP1079 or PP1000

170. Succinyl-CoA:L-arginine N2-succinyltransferase (RR00508)
   Succinyl-CoA + L-Arginine ⇌ CoA + H+ + N2-Succinyl-L-arginine  (cytosol)
   Genes: PP4479 or PP4480

171. N2-Succinyl-L-arginine +h+ >=< N2-Succinyl-L-ornithine + CO2 + 2 NH4 (IR02335)
   2 H2O + 2 H+ + N2-Succinyl-L-arginine → CO2 + 2 NH4+ + N2-Succinyl-L-ornithine  (cytosol)
   Genes: PP4477

172. N2-Succinyl-L-ornithine:2-oxo-acid aminotransferase (IR02352)
   2-Oxoglutarate + N2-Succinyl-L-ornithine → L-Glutamate + N2-Succinyl-L-glutamate 5-semialdehyde  (cytosol)
   Genes: PP4223

173. N2-Succinyl-L-glutamate 5-semialdehyde:NAD+ oxidoreductase (RR04170)
   NAD+ + H2O + N2-Succinyl-L-glutamate 5-semialdehyde ⇌ NADH + 2 H+ + N2-Succinyl-L-glutamate  (cytosol)
   Genes: PP4478

174. N2-Succinyl-L-glutamate + H2O >=< L-Glutamate + Succinate (IR00222)
   H2O + N2-Succinyl-L-glutamate → L-Glutamate + Succinate  (cytosol)
   Genes: PP4475

175. Succinate:CoA ligase (ADP-forming) (RR00216)
   CoA + ATP + Succinate ⇌ Succinyl-CoA + ADP + Orthophosphate  (cytosol)
   Genes: PP4185 and PP4186

176. Succinyl-CoA:2,3,4,5-tetrahydropyridine-2-carboxylateN-succinyltransferase (IR02434)
   Succinyl-CoA + H2O + 2,3,4,5-Tetrahydrodipicolinate → CoA + N-Succinyl-2-L-amino-6-oxoheptanedioate  (cytosol)
   Genes: PP1530

177. Succinyl-CoA:dihydrolipoamide S-succinyltransferase (RR01488)
   Dihydrolipoamide + Succinyl-CoA ⇌ CoA + S-Succinyldihydrolipoamide  (cytosol)
   Genes: PP4188

178. Succinyl-CoA:3-oxoadipate CoA-transferase (IR01725)
   Succinyl-CoA + 3-Oxoadipate → Succinate + 3-Oxoadipyl-CoA  (cytosol)
   Genes: PP3951 and PP3952

179. Succinate:(acceptor) oxidoreductase (RR00219)
   FAD + Succinate ⇌ Fumarate + FADH2  (cytosol)
   Genes: ((PP4190 and PP4191) and PP4192) and PP4193

180. O-Succinyl-L-homoserine succinate-lyase (adding cysteine) (RR00645)
   O-Succinyl-L-homoserine + H2O ⇌ H+ + Succinate + NH4+ + 2-Oxobutanoate  (cytosol)
   Genes: PP0659

181. 1-Aminocyclopropane-1-carboxylate endolyase (deaminating) (RR00643)
   1-Aminocyclopropane-1-carboxylate + H2O ⇌ NH4+ + 2-Oxobutanoate  (cytosol)
   Genes: PP2009

182. L-Cystathionine Lysteine-lyase (deaminating) (R) (IR05024)
   NH4+ + L-Cysteine + 2-Oxobutanoate → L-Cystathionine + H2O  (cytosol)
   Genes: PP4594

183. Succinyl-CoA:acetyl-CoA C-acyltransferase (R) (IR04882)
   CoA + 3-Oxoadipyl-CoA → Succinyl-CoA + Acetyl-CoA  (cytosol)
   Genes: ((PP3280 or PP2137) or PP1377) or PP0582

184. Homoserine O-acetyltransferase (RR00989)
   L-Homoserine + Acetyl-CoA ⇌ CoA + O-Acetyl-L-homoserine  (cytosol)
   Genes: PP5097

185. O-Acetyl-L-homoserine succinate-lyase (adding cysteine) (IR01831)
   O-Acetyl-L-homoserine + L-Cysteine → L-Cystathionine + Acetate + H+  (cytosol)
   Genes: PP0659

186. O-Acetyl-L-homoserine acetate-lyase (adding methanethiol) (IR03622)
   O-Acetyl-L-homoserine + Hydrogen sulfide → Acetate + H+ + L-Homocysteine  (cytosol)
   Genes: PP0659 or PP2528